Cardiolipin Biosynthesis CL(20:2(11Z,14Z)/16:0/18:1(9Z)/20:4(5Z,8Z,11Z,14Z)) (SMP0661208)

Organism: Rattus norvegicus
Category: Metabolite Pathway / Metabolic
Propagated by homology from SMP0220675

Description:
Cardiolipin (CL) is an important component of the inner mitochondrial membrane where it constitutes about 20% of the total lipid composition. It is essential for the optimal function of numerous enzymes that are involved in mitochondrial energy metabolism (Wikipedia). Cardiolipin biosynthesis occurs mainly in the mitochondria, but there also exists an alternative synthesis route for CDP-diacylglycerol that takes place in the endoplasmic reticulum. This second route may supplement this pathway. All membrane-localized enzymes are coloured dark green in the image. First, dihydroxyacetone phosphate (or glycerone phosphate) from glycolysis is used by the cytosolic enzyme glycerol-3-phosphate dehydrogenase [NAD(+)] to synthesize sn-glycerol 3-phosphate. Second, the mitochondrial outer membrane enzyme glycerol-3-phosphate acyltransferase esterifies an acyl-group to the sn-1 position of sn-glycerol 3-phosphate to form 1-acyl-sn-glycerol 3-phosphate (lysophosphatidic acid or LPA). Third, the enzyme 1-acyl-sn-glycerol-3-phosphate acyltransferase converts LPA into phosphatidic acid (PA or 1,2-diacyl-sn-glycerol 3-phosphate) by esterifying an acyl-group to the sn-2 position of the glycerol backbone. PA is then transferred to the inner mitochondrial membrane to continue cardiolipin synthesis. Fourth, magnesium-dependent phosphatidate cytidylyltransferase catalyzes the conversion of PA into CDP-diacylglycerol. Fifth, CDP-diacylglycerol--glycerol-3-phosphate 3-phosphatidyltransferase synthesizes phosphatidylglycerophosphate (PGP). Sixth, phosphatidylglycerophosphatase and protein-tyrosine phosphatase dephosphorylates PGP to form phosphatidylglycerol (PG). Last, cardiolipin synthase catalyzes the synthesis of cardiolipin by transferring a phosphatidyl group from a second CDP-diacylglycerol to PG. It requires a divalent metal cation cofactor.

References:
PMID 15057822, PMID 22673903, PMID 15489334, PMID 15632090